Toluene degradation in Herbaspirillum seropedicae
Subsystem of 964.22 (emmamglass/ProbioticsAndWomensHealth), a genome-scale metabolic model of Herbaspirillum seropedicae. It holds 10 reactions and 16 genes.
The model file names no subsystems; reactions are grouped by the subsystem or pathway that their identifiers have in BiGG, VMH, KEGG or MetaCyc, so a group may be only a fragment of its pathway.
Identifiers like hse:Hsero_4584 are KEGG genes, often of other species, which seem to stand in for this genome's matching genes.

reaction | equation | compartment | EC | gene rule | PMID
Benzaldehyde:NAD+ oxidoreductase | Benzaldehyde + H2O + NAD ⇌ Benzoate + NADH + 2 H+ | cytosol | 1.2.1.28, 1.2.1.29 | hse:Hsero_4584 or hse:Hsero_1149 | -
3-hydroxybenzaldehyde:NAD+ oxidoreductase | 3-Hydroxybenzaldehyde + H2O + NAD ⇌ 3-Hydroxybenzoate + NADH + 2 H+ | cytosol | 1.2.1.28, 1.2.1.64 | hse:Hsero_4584 or hse:Hsero_1149 | -
4-hydroxybenzaldehyde:NAD+ oxidoreductase | p-Hydroxybenzaldehyde + H2O + NAD ⇌ NADH + 2 H+ + 4-Hydroxybenzoate | cytosol | 1.2.1.28, 1.2.1.64 | hse:Hsero_4584 or hse:Hsero_1149 | -
Dienelactone Hydrolase | 2-Chloro-5-methyl-cis-dienelactone + H2O ⇌ 2-Chloro-5-methylmaleylacetate + H+ | cytosol | 3.1.1.45 | mtai:Mtai_v1c03880 or mets:DK389_03810 or hse:Hsero_0456 or scu:SCE1572_41165 or llu:AKJ09_01258 or rta:Rta_03090 or sphr:BSY17_3472 or xba:C7S18_18470 or tra:Trad_0582 | -
maleylacetate reductase | NADH + 2-Chloro-5-methylmaleylacetate ⇌ 5-Methylmaleylacetate + NAD + Cl- | cytosol | 1.3.1.32 | hse:Hsero_3721 | -
maleylacetate reductase | NADH + H+ + 5-Methylmaleylacetate ⇌ 2-Methyl-3-oxoadipate + NAD | cytosol | 1.3.1.32 | hse:Hsero_3721 | -
Dienelactone Hydrolase | 3-Chloro-2-methylmaleylacetate + H+ → 3-Chloro-2-methyldienelactone + H2O | cytosol | 3.1.1.45 | mtai:Mtai_v1c03880 or mets:DK389_03810 or hse:Hsero_0456 or scu:SCE1572_41165 or llu:AKJ09_01258 or rta:Rta_03090 or sphr:BSY17_3472 or xba:C7S18_18470 or tra:Trad_0582 | -
4-Methylmuconolactone lyase (decyclizing) | 4-Methylmuconolactone → H+ + 3-Methyl-cis,cis-muconate | cytosol | 5.5.1.1, 5.5.1.7 | hse:Hsero_3665 or hse:Hsero_1306 | -
muconate cycloisomerase | 3-Methyl-cis,cis-muconate + H+ ⇌ 3-Methylmuconolactone | cytosol | 5.5.1.1 | hse:Hsero_3665 or hse:Hsero_1306 | -
4-Methylcatechol:oxygen 1,2-oxidoreductase(decyclizing) | O2 + 4-Methylcatechol → 3-Methyl-cis,cis-muconate + 2 H+ | cytosol | 1.13.11.1 | hse:Hsero_3666 or hse:Hsero_1307 | -

Genes: hse:Hsero_4584, hse:Hsero_1149, mtai:Mtai_v1c03880, mets:DK389_03810, hse:Hsero_0456, scu:SCE1572_41165, llu:AKJ09_01258, rta:Rta_03090, sphr:BSY17_3472, xba:C7S18_18470, tra:Trad_0582, hse:Hsero_3665, hse:Hsero_1306, hse:Hsero_3666, hse:Hsero_1307, hse:Hsero_3721